A KEGG organism pathway
Organism: Legionella hackeliae (Prokaryotes > Bacteria > other Gammaproteobacteria > Legionella) (part 2 of 2)
Projected from a reference pathway through KEGG orthologs, so not all of it need apply to this organism.

Further reactions
- L-Glutamate <=> 2-Oxoglutarate. L-Glutamate + NAD+ + H2O <=> 2-Oxoglutarate + Ammonia + NADH + H+ (R00243, EC 1.4.1.2). Catalysed by glutamate dehydrogenase: LHA_1560.
- 2-Oxoglutarate <=> Succinyl-CoA. 2-Oxoglutarate + CoA + NAD+ <=> Succinyl-CoA + CO2 + NADH + H+ (R08549, EC 1.2.1.105). Catalysed by 2-oxoglutarate dehydrogenase E1 component: odhA (LHA_2940); dihydrolipoyl dehydrogenase: lpdA; 2-oxoglutarate dehydrogenase E2 component (dihydrolipoamide succinyltransferase): sucB (LHA_2939).
- 4-Aminobutanoate <=> Succinate semialdehyde. 4-Aminobutanoate + 2-Oxoglutarate <=> Succinate semialdehyde + L-Glutamate (R01648, EC 2.6.1.19). Catalysed by 4-aminobutyrate aminotransferase / (S)-3-amino-2-methylpropionate transaminase / 5-aminovalerate transaminase: gabT.
- L-Glutamate <=> L-Glutamyl-tRNA(Glu). tRNA(Glu) + L-Glutamate + ATP <=> L-Glutamyl-tRNA(Glu) + Diphosphate + AMP (R05578, EC 6.1.1.17). Catalysed by glutamyl-tRNA synthetase: gltX (LHA_0945).
- L-Glutamyl-tRNA(Glu) <=> (S)-4-Amino-5-oxopentanoate. L-Glutamyl-tRNA(Glu) + NADPH + H+ <=> (S)-4-Amino-5-oxopentanoate + tRNA(Glu) + NADP+ (R04109, EC 1.2.1.70). Catalysed by glutamyl-tRNA reductase: hemA (LHA_0821).
- (S)-4-Amino-5-oxopentanoate <=> 5-Aminolevulinate. 5-Aminolevulinate <=> (S)-4-Amino-5-oxopentanoate (R02272, EC 5.4.3.8). Catalysed by glutamate-1-semialdehyde 2,1-aminomutase: hemL (LHA_1601).
- 5-Aminolevulinate <=> Porphobilinogen. 2 5-Aminolevulinate <=> Porphobilinogen + 2 H2O (R00036, EC 4.2.1.24). Catalysed by porphobilinogen synthase: hemB (LHA_2282).
- Porphobilinogen <=> Hydroxymethylbilane. 4 Porphobilinogen + H2O <=> Hydroxymethylbilane + 4 Ammonia (R00084, EC 2.5.1.61). Catalysed by hydroxymethylbilane synthase: hemC (LHA_2770).
- Hydroxymethylbilane <=> Uroporphyrinogen III. Hydroxymethylbilane <=> Uroporphyrinogen III + H2O (R03165, EC 4.2.1.75). Catalysed by uroporphyrinogen-III synthase: hemD (LHA_2771).
- Uroporphyrinogen III <=> Precorrin 2. 2 S-Adenosyl-L-methionine + Uroporphyrinogen III <=> 2 S-Adenosyl-L-homocysteine + Precorrin 2 (R03194, EC 2.1.1.107). Catalysed by uroporphyrin-III C-methyltransferase: LHA_2772.
- 3-Phospho-D-glycerate <=> 3-Phosphonooxypyruvate. 3-Phospho-D-glycerate + NAD+ <=> 3-Phosphonooxypyruvate + NADH + H+ (R01513, EC 1.1.1.95). Catalysed by D-3-phosphoglycerate dehydrogenase / 2-oxoglutarate reductase: LHA_2613.
- D-Fructose 6-phosphate <=> D-Fructose 1,6-bisphosphate. Diphosphate + D-Fructose 6-phosphate <=> Orthophosphate + D-Fructose 1,6-bisphosphate (R00764, EC 2.7.1.90). Catalysed by ATP-dependent phosphofructokinase / diphosphate-dependent phosphofructokinase: LHA_0942.
- D-Ribose 5-phosphate <=> 5-Phospho-alpha-D-ribose 1-diphosphate. ATP + D-Ribose 5-phosphate <=> AMP + 5-Phospho-alpha-D-ribose 1-diphosphate (R01049, EC 2.7.6.1). Catalysed by ribose-phosphate pyrophosphokinase: LHA_1985, prs (LHA_2927).
- L-Lysine <=> N6-Hydroxy-L-lysine. L-Lysine + Oxygen + NADPH + H+ <=> N6-Hydroxy-L-lysine + NADP+ + H2O (R00448, EC 1.14.13.59). Catalysed by lysine N6-hydroxylase: iucD (LHA_1351).
- D-Lysine <=> 6-Amino-2-oxohexanoate. D-Lysine + 2-Oxo acid <=> 6-Amino-2-oxohexanoate + D-Amino acid (R02851, EC 2.6.1.21). Catalysed by D-alanine transaminase: ala (LHA_1641).
- Hydrogen sulfide + O-Acetyl-L-serine <=> Acetate + L-Cysteine. O-Acetyl-L-serine + Hydrogen sulfide <=> L-Cysteine + Acetate (R00897, EC 2.5.1.47). Catalysed by cysteine synthase: cysK (LHA_3116).
- L-Serine <=> 5,10-Methylenetetrahydromethanopterin. L-Serine + 5,6,7,8-Tetrahydromethanopterin <=> 5,10-Methylenetetrahydromethanopterin + Glycine + H2O (R09099, EC 2.1.2.1). Catalysed by glycine hydroxymethyltransferase: glyA.
- 2-Phospho-D-glycerate <=> 3-Phospho-D-glycerate (R01518, EC 5.4.2.12). Catalysed by 2,3-bisphosphoglycerate-independent phosphoglycerate mutase: gpmI (LHA_0603).
- alpha-D-Glucose 6-phosphate <=> beta-D-Fructose 6-phosphate (R02740, EC 5.3.1.9). Catalysed by glucose-6-phosphate isomerase: pgi.
- Homogentisate <=> 4-Maleylacetoacetate. Homogentisate + Oxygen <=> 4-Maleylacetoacetate (R02519, EC 1.13.11.5). Catalysed by homogentisate 1,2-dioxygenase: hmgA (LHA_1934).
- 4-Maleylacetoacetate <=> 4-Fumarylacetoacetate (R03181, EC 5.2.1.2). Catalysed by maleylacetoacetate isomerase: maiA (LHA_1108).
- 4-Hydroxybenzoate <=> Phenol. 4-Hydroxybenzoate <=> Phenol + CO2 (R01238, EC 4.1.1.61). Catalysed by flavin prenyltransferase: LHA_2131.
- Formate <=> CO2. Formate + NAD+ <=> H+ + CO2 + NADH (R00519, EC 1.17.1.9). Catalysed by formate dehydrogenase: LHA_1344.
- Coenzyme F420 <=> Coenzyme F420-3. ATP + Coenzyme F420 + L-Glutamate <=> ADP + Coenzyme F420-3 + Orthophosphate (R09401, EC 6.3.2.32). Catalysed by gamma-F420-2:alpha-L-glutamate ligase: LHA_0303.
- L-Aspartate 4-semialdehyde <=> (2S,4S)-4-Hydroxy-2,3,4,5-tetrahydrodipicolinate. L-Aspartate 4-semialdehyde + Pyruvate <=> (2S,4S)-4-Hydroxy-2,3,4,5-tetrahydrodipicolinate + H2O (R10147, EC 4.3.3.7). Catalysed by 4-hydroxy-tetrahydrodipicolinate synthase: dapA (LHA_0926).
- 3-Hydroxypimeloyl-CoA <=> 3-Oxopimeloyl-CoA. 3-Hydroxypimeloyl-CoA + NAD+ <=> 3-Oxopimeloyl-CoA + NADH + H+ (R05305, EC 1.1.1.35). Catalysed by 3-hydroxyacyl-CoA dehydrogenase / enoyl-CoA hydratase / 3-hydroxybutyryl-CoA epimerase: yfcX; 3-hydroxyacyl-CoA dehydrogenase: fadB.
- 3-Oxopimeloyl-CoA <=> Glutaryl-CoA. 3-Oxopimeloyl-CoA + CoA <=> Glutaryl-CoA + Acetyl-CoA (R05586, EC 2.3.1.16). Catalysed by acetyl-CoA acyltransferase: fadA.
- Ammonia <=> L-Glutamine. ATP + L-Glutamate + Ammonia <=> ADP + Orthophosphate + L-Glutamine (R00253, EC 6.3.1.2). Catalysed by glutamine synthetase: glnA (LHA_0983), glnA (LHA_1815).
- Acrylic acid <=> Acrylamide. Acrylic acid + Ammonia <=> Acrylamide + H2O (R05551, EC 3.5.1.4). Catalysed by amidase: LHA_1620, LHA_1651, LHA_3104.
- 3'-Phosphoadenylyl sulfate <=> Adenylyl sulfate. 3'-Phosphoadenylyl sulfate + H2O <=> Adenylyl sulfate + Orthophosphate (R00508, EC 3.1.3.7). Catalysed by 3'(2'), 5'-bisphosphate nucleotidase: LHA_1984.
- D-Glucose 1-phosphate <=> UDP-glucose. UTP + D-Glucose 1-phosphate <=> Diphosphate + UDP-glucose (R00289, EC 2.7.7.9). Catalysed by UTP--glucose-1-phosphate uridylyltransferase: gtaB (LHA_2181).
- UDP-glucose <=> UDP-glucuronate. UDP-glucose + H2O + 2 NAD+ <=> UDP-glucuronate + 2 NADH + 2 H+ (R00286, EC 1.1.1.22). Catalysed by UDPglucose 6-dehydrogenase: udg (LHA_2182).
- O-Phospho-L-serine <=> L-Serine. O-Phospho-L-serine + H2O <=> L-Serine + Orthophosphate (R00582, EC 3.1.3.3). Catalysed by phosphoserine phosphatase: LHA_2612.
- Ethanol <=> Acetaldehyde. Ethanol + NADP+ <=> Acetaldehyde + NADPH + H+ (R00746, EC 1.1.1.2). Catalysed by alcohol/geraniol dehydrogenase (NADP+): yjgB (LHA_2572); alcohol dehydrogenase (NADP+): yahK (LHA_2848).
- Ethanol <=> Acetaldehyde. Ethanol + NAD+ <=> Acetaldehyde + NADH + H+ (R00754, EC 1.1.1.1). Catalysed by alcohol dehydrogenase, propanol-preferring: adhA (LHA_1828).
- D-Fructose 1-phosphate <=> Glycerone phosphate. D-Fructose 1-phosphate <=> Glycerone phosphate + D-Glyceraldehyde (R02568, EC 4.1.2.13). Catalysed by fructose-bisphosphate aldolase, class I: FBA.
- beta-D-Glucose <=> beta-D-Glucose 6-phosphate. ATP + beta-D-Glucose <=> ADP + beta-D-Glucose 6-phosphate (R01600, EC 2.7.1.2). Catalysed by glucokinase: glk (LHA_1517).
- alpha-D-Glucose <=> alpha-D-Glucose 6-phosphate. ATP + alpha-D-Glucose <=> ADP + alpha-D-Glucose 6-phosphate (R01786, EC 2.7.1.2). Catalysed by glucokinase: glk.
- D-Glucose 1-phosphate <=> alpha-D-Glucose 6-phosphate (R00959, EC 5.4.2.2). Catalysed by phosphomannomutase / phosphoglucomutase: algC (LHA_0493), algC (LHA_1994).
- myo-Inositol <=> 2,4,6/3,5-Pentahydroxycyclohexanone. myo-Inositol + NAD+ <=> 2,4,6/3,5-Pentahydroxycyclohexanone + NADH + H+ (R01183, EC 1.1.1.18). Catalysed by myo-inositol 2-dehydrogenase / D-chiro-inositol 1-dehydrogenase: yrbE (LHA_0078).
- 2,4,6/3,5-Pentahydroxycyclohexanone <=> 3D-3,5/4-Trihydroxycyclohexane-1,2-dione. 2,4,6/3,5-Pentahydroxycyclohexanone <=> 3D-3,5/4-Trihydroxycyclohexane-1,2-dione + H2O (R02782, EC 4.2.1.44). Catalysed by inosose dehydratase: iolE (LHA_0081).
- 3D-3,5/4-Trihydroxycyclohexane-1,2-dione <=> 5-Deoxy-D-glucuronate. 3D-3,5/4-Trihydroxycyclohexane-1,2-dione + H2O <=> 5-Deoxy-D-glucuronate (R08603, EC 3.7.1.22). Catalysed by 3D-(3,5/4)-trihydroxycyclohexane-1,2-dione acylhydrolase (decyclizing): iolD (LHA_0080).
- 2-Deoxy-5-keto-D-gluconic acid <=> 2-Deoxy-5-keto-D-gluconic acid 6-phosphate. 2-Deoxy-5-keto-D-gluconic acid + ATP <=> 2-Deoxy-5-keto-D-gluconic acid 6-phosphate + ADP (R05661, EC 2.7.1.92). Catalysed by 5-dehydro-2-deoxygluconokinase: iolCB (LHA_0079).
- Benzoyl phosphate <=> Benzoate. Benzoyl phosphate + H2O <=> Benzoate + Orthophosphate (R01421, EC 3.6.1.7). Catalysed by acylphosphatase: acyP (LHA_1824).
- Pyridoxamine <=> Pyridoxal. Pyridoxamine + H2O + Oxygen <=> Pyridoxal + Ammonia + Hydrogen peroxide (R01710, EC 1.4.3.5). Catalysed by pyridoxamine 5'-phosphate oxidase: pdxH (LHA_1049), pdxH (LHA_2934), LHA_pA0038.
- Pyridoxine <=> Pyridoxal. Pyridoxine + Oxygen <=> Pyridoxal + Hydrogen peroxide (R01711, EC 1.4.3.5). Catalysed by pyridoxamine 5'-phosphate oxidase: pdxH, LHA_pA0038.
- L-Threonine <=> Glycine. L-Threonine <=> Glycine + Acetaldehyde (R00751, EC 4.1.2.48). Catalysed by threonine aldolase: ltaE (LHA_2893).
- N-Succinyl-LL-2,6-diaminoheptanedioate <=> LL-2,6-Diaminoheptanedioate. N-Succinyl-LL-2,6-diaminoheptanedioate + H2O <=> Succinate + LL-2,6-Diaminoheptanedioate (R02734, EC 3.5.1.18). Catalysed by succinyl-diaminopimelate desuccinylase: dapE (LHA_2067).
- LL-2,6-Diaminoheptanedioate <=> meso-2,6-Diaminoheptanedioate (R02735, EC 5.1.1.7). Catalysed by diaminopimelate epimerase: dapF (LHA_0390).
- meso-2,6-Diaminoheptanedioate <=> L-Lysine. meso-2,6-Diaminoheptanedioate <=> L-Lysine + CO2 (R00451, EC 4.1.1.20). Catalysed by bifunctional diaminopimelate decarboxylase / aspartate kinase: LHA_2285.
- 2-Carboxy-2,5-dihydro-5-oxofuran-2-acetate <=> 2-Oxo-2,3-dihydrofuran-5-acetate. 2-Carboxy-2,5-dihydro-5-oxofuran-2-acetate <=> 2-Oxo-2,3-dihydrofuran-5-acetate + CO2 (R03470, EC 4.1.1.44). Catalysed by 4-carboxymuconolactone decarboxylase: LHA_1652.
- Geraniol <=> Geranial. Geraniol + NADP+ <=> Geranial + NADPH + H+ (R03581, EC 1.1.1.183). Catalysed by alcohol/geraniol dehydrogenase (NADP+): yjgB.
- 3-Hydroxy-3-(4-methylpent-3-en-1-yl)glutaryl-CoA <=> 7-Methyl-3-oxo-6-octenoyl-CoA. 3-Hydroxy-3-(4-methylpent-3-en-1-yl)glutaryl-CoA <=> 7-Methyl-3-oxo-6-octenoyl-CoA + Acetate (R08090, EC 4.1.3.4). Catalysed by hydroxymethylglutaryl-CoA lyase: hmgcll (LHA_0779).
- 7-Methyl-3-oxo-6-octenoyl-CoA <=> 5-Methylhex-4-enoyl-CoA + Acetyl-CoA. 7-Methyl-3-oxo-6-octenoyl-CoA + CoA <=> 5-Methylhex-4-enoyl-CoA + Acetyl-CoA (R08091, EC 2.3.1.16). Catalysed by acetyl-CoA acyltransferase: fadA.
- (2E)-5-Methylhexa-2,4-dienoyl-CoA <=> 3-Hydroxy-5-methylhex-4-enoyl-CoA. (2E)-5-Methylhexa-2,4-dienoyl-CoA + H2O <=> 3-Hydroxy-5-methylhex-4-enoyl-CoA (R08093, EC 4.2.1.17). Catalysed by 3-hydroxyacyl-CoA dehydrogenase / enoyl-CoA hydratase / 3-hydroxybutyryl-CoA epimerase: yfcX.
- 3-Hydroxy-5-methylhex-4-enoyl-CoA <=> 5-Methyl-3-oxo-4-hexenoyl-CoA. 3-Hydroxy-5-methylhex-4-enoyl-CoA + NAD+ <=> 5-Methyl-3-oxo-4-hexenoyl-CoA + NADH + H+ (R08094, EC 1.1.1.35). Catalysed by 3-hydroxyacyl-CoA dehydrogenase / enoyl-CoA hydratase / 3-hydroxybutyryl-CoA epimerase: yfcX.
- 5-Methyl-3-oxo-4-hexenoyl-CoA <=> 3-Methylcrotonyl-CoA. 5-Methyl-3-oxo-4-hexenoyl-CoA + CoA <=> 3-Methylcrotonyl-CoA + Acetyl-CoA (R08095, EC 2.3.1.16). Catalysed by acetyl-CoA acyltransferase: fadA.
- O-Phospho-L-serine <=> 3-Phosphonooxypyruvate. O-Phospho-L-serine + 2-Oxoglutarate <=> 3-Phosphonooxypyruvate + L-Glutamate (R04173, EC 2.6.1.52). Catalysed by phosphoserine aminotransferase: serC (LHA_1881), serC (LHA_2611).
- 2,3,4,5-Tetrahydrodipicolinate <=> (2S,4S)-4-Hydroxy-2,3,4,5-tetrahydrodipicolinate. 2,3,4,5-Tetrahydrodipicolinate + NAD+ + H2O <=> (2S,4S)-4-Hydroxy-2,3,4,5-tetrahydrodipicolinate + NADH + H+ (R04198, EC 1.17.1.8). Catalysed by 4-hydroxy-tetrahydrodipicolinate reductase: dapB (LHA_0276).
- 2,3,4,5-Tetrahydrodipicolinate <=> (2S,4S)-4-Hydroxy-2,3,4,5-tetrahydrodipicolinate. 2,3,4,5-Tetrahydrodipicolinate + NADP+ + H2O <=> (2S,4S)-4-Hydroxy-2,3,4,5-tetrahydrodipicolinate + NADPH + H+ (R04199, EC 1.17.1.8). Catalysed by 4-hydroxy-tetrahydrodipicolinate reductase: dapB.
- 2,3,4,5-Tetrahydrodipicolinate <=> N-Succinyl-2-L-amino-6-oxoheptanedioate. Succinyl-CoA + 2,3,4,5-Tetrahydrodipicolinate + H2O <=> CoA + N-Succinyl-2-L-amino-6-oxoheptanedioate (R04365, EC 2.3.1.117). Catalysed by 2,3,4,5-tetrahydropyridine-2,6-dicarboxylate N-succinyltransferase: dapD (LHA_2066).
- N-Succinyl-LL-2,6-diaminoheptanedioate <=> N-Succinyl-2-L-amino-6-oxoheptanedioate. N-Succinyl-LL-2,6-diaminoheptanedioate + 2-Oxoglutarate <=> N-Succinyl-2-L-amino-6-oxoheptanedioate + L-Glutamate (R04475, EC 2.6.1.17). Catalysed by acetylornithine/N-succinyldiaminopimelate aminotransferase: argD (LHA_3137).
- trans-3-Chloro-2-propene-1-ol <=> trans-3-Chloroallyl aldehyde. trans-3-Chloro-2-propene-1-ol + NAD+ <=> trans-3-Chloroallyl aldehyde + NADH + H+ (R05233, EC 1.1.1.1). Catalysed by alcohol dehydrogenase, propanol-preferring: adhA.
- cis-3-Chloro-2-propene-1-ol <=> cis-3-Chloroallyl aldehyde. cis-3-Chloro-2-propene-1-ol + NAD+ <=> cis-3-Chloroallyl aldehyde + NADH + H+ (R05234, EC 1.1.1.1). Catalysed by alcohol dehydrogenase, propanol-preferring: adhA.
- Benzoylacetyl-CoA <=> Benzoyl-CoA. Benzoylacetyl-CoA + CoA <=> Benzoyl-CoA + Acetyl-CoA (R05506, EC 2.3.1.16). Catalysed by acetyl-CoA acyltransferase: fadA.
- 1-Hydroxymethylnaphthalene <=> 1-Naphthaldehyde. 1-Hydroxymethylnaphthalene + NAD+ <=> 1-Naphthaldehyde + NADH + H+ (R06917, EC 1.1.1.1). Catalysed by alcohol dehydrogenase, propanol-preferring: adhA.
- (2-Naphthyl)methanol <=> 2-Naphthaldehyde. (2-Naphthyl)methanol + NAD+ <=> 2-Naphthaldehyde + NADH + H+ (R06927, EC 1.1.1.1). Catalysed by alcohol dehydrogenase, propanol-preferring: adhA.
- 2-Phenylacetamide <=> Phenylacetic acid. 2-Phenylacetamide + H2O <=> Phenylacetic acid + Ammonia (R02540, EC 3.5.1.4). Catalysed by amidase: LHA_1620, LHA_1651, LHA_3104.
- Benzamide <=> Benzoate. Benzamide + H2O <=> Benzoate + Ammonia (R05590, EC 3.5.1.4). Catalysed by amidase: LHA_1620, LHA_1651, LHA_3104.
- Trinitrotoluene <=> 4-Hydroxylamino-2,6-dinitrotoluene. Trinitrotoluene + 2 NADPH + 2 H+ <=> 4-Hydroxylamino-2,6-dinitrotoluene + 2 NADP+ + H2O (R08014, EC 1.-.-.-). Catalysed by N-ethylmaleimide reductase: nemA (LHA_3033).
- Trinitrotoluene <=> 4-Hydroxylamino-2,6-dinitrotoluene. Trinitrotoluene + 2 NADH + 2 H+ <=> 4-Hydroxylamino-2,6-dinitrotoluene + 2 NAD+ + H2O (R08017, EC 1.-.-.-). Catalysed by N-ethylmaleimide reductase: nemA.
- Trinitrotoluene <=> 2-Hydroxylamino-4,6-dinitrotoluene. Trinitrotoluene + 2 NADH + 2 H+ <=> 2-Hydroxylamino-4,6-dinitrotoluene + 2 NAD+ + H2O (R08042, EC 1.-.-.-). Catalysed by N-ethylmaleimide reductase: nemA.
- Nerol <=> cis-Citral. Nerol + NADP+ <=> cis-Citral + NADPH + H+ (R08083, EC 1.1.1.183). Catalysed by alcohol/geraniol dehydrogenase (NADP+): yjgB.
- Links (R)-(+)-Citronellal and Citronellate. (R)-(+)-Citronellal + NAD+ + H2O <=> Citronellate + NADH + H+ (R08087, EC 1.2.1.-). Catalysed by citronellol/citronellal dehydrogenase: LHA_1792.
- Links (S)-(-)-Citronellal and Citronellate. (S)-(-)-Citronellal + NAD+ + H2O <=> Citronellate + NADH + H+ (R08096, EC 1.2.1.-). Catalysed by citronellol/citronellal dehydrogenase: LHA_1792.
- L-Fucose <=> L-Fucono-1,5-lactone. L-Fucose + NAD+ <=> L-Fucono-1,5-lactone + NADH + H+ (R08926, EC 1.1.1.122). Catalysed by D-threo-aldose 1-dehydrogenase: LHA_3083.
- 1D-chiro-Inositol <=> 1-Keto-D-chiro-inositol. 1D-chiro-Inositol + NAD+ <=> 1-Keto-D-chiro-inositol + NADH + H+ (R09951, EC 1.1.1.369). Catalysed by myo-inositol 2-dehydrogenase / D-chiro-inositol 1-dehydrogenase: yrbE.
- Links beta-Citronellol and (R)-(+)-Citronellal. beta-Citronellol + NAD+ <=> (R)-(+)-Citronellal + NADH + H+ (R10125, EC 1.1.1.-). Catalysed by citronellol/citronellal dehydrogenase: LHA_1792.
- Links (-)-Citronellol and (S)-(-)-Citronellal. (-)-Citronellol + NAD+ <=> (S)-(-)-Citronellal + NADH + H+ (R10126, EC 1.1.1.-). Catalysed by citronellol/citronellal dehydrogenase: LHA_1792.
- 3,24-Dioxocholest-4-en-26-oyl-CoA <=> 3-Oxochol-4-en-24-oyl-CoA. 3,24-Dioxocholest-4-en-26-oyl-CoA + CoA <=> 3-Oxochol-4-en-24-oyl-CoA + Propanoyl-CoA (R13467, EC 2.3.1.16). Catalysed by acetyl-CoA acyltransferase: fadA.
- 3,22-Dioxochol-4-en-24-oyl-CoA <=> 3-Oxopregnene-20-carboxyl-CoA. 3,22-Dioxochol-4-en-24-oyl-CoA + CoA <=> 3-Oxopregnene-20-carboxyl-CoA + Acetyl-CoA (R13471, EC 2.3.1.16). Catalysed by acetyl-CoA acyltransferase: fadA.
- 3-[(3aS,4S,5R,7aS)-5-Hydroxy-7a-methyl-1-oxooctahydro-1H-inden-4-yl]-3-oxopropanoyl-CoA <=> (3aS,4S,5R,7aS)-5-Hydroxy-7a-methyl-1-oxooctahydro-1H-indene-4-carboxyl-CoA + Acetyl-CoA. 3-[(3aS,4S,5R,7aS)-5-Hydroxy-7a-methyl-1-oxooctahydro-1H-inden-4-yl]-3-oxopropanoyl-CoA + CoA <=> (3aS,4S,5R,7aS)-5-Hydroxy-7a-methyl-1-oxooctahydro-1H-indene-4-carboxyl-CoA + Acetyl-CoA (R13479, EC 2.3.1.16). Catalysed by acetyl-CoA acyltransferase: fadA.
- 9-Carboxy-6-methyl-3,7-dioxononanoyl-CoA <=> 7-Carboxy-4-methyl-5-oxoheptanoyl-CoA. 9-Carboxy-6-methyl-3,7-dioxononanoyl-CoA + CoA <=> 7-Carboxy-4-methyl-5-oxoheptanoyl-CoA + Acetyl-CoA (R13483, EC 2.3.1.16). Catalysed by acetyl-CoA acyltransferase: fadA.

Other genes on the map
- LHA_2151: protein of unknown function [K15481]

Name of this pathway: Microbial metabolism in diverse environments - Legionella hackeliae
KEGG pathway lha01120

Modules complete in this genome
- Entner-Doudoroff pathway, glucose-6P => glyceraldehyde-3P + pyruvate (M00008)
- Phosphate acetyltransferase-acetate kinase pathway, acetyl-CoA => acetate (M00579)
- Methylcitrate cycle (M00982)
